iCTH736 (maranasgroup/iCTH669): Folate Metabolism
Organism: an organism or community that the file does not name
7 reactions and 6 genes.
The model file names no subsystems; reactions are grouped by the subsystem or pathway that their identifiers have in BiGG, VMH, KEGG or MetaCyc, so a group may be only a fragment of its pathway.

- ATP_c + L Glutamate c + Tetrahydrofolate_c → ADP_c + H plus c + Phosphate_c + THF L glutamate c in the cytosol. Tetrahydrofolate:L-glutamate gamma-ligase (ADP-forming) (EC 6.3.2.17), encoded by CLO1313_RS04435_CDS_1.
- H2O_c + 5 10 Methenyltetrahydrofolate c ⇌ 10 Formyltetrahydrofolate c + H plus c in the cytosol. Methenyltetrahydrofolate cyclohydrolase (EC 3.5.4.9), encoded by CLO1313_RS05690_CDS_1.
- ATP_c + Formate_c + Tetrahydrofolate_c → 10 Formyltetrahydrofolate c + ADP_c + Phosphate_c in the cytosol. Formate-tetrahydrofolate ligase (EC 6.3.4.3), encoded by CLO1313_RS00160_CDS_1 or CLO1313_RS05155_CDS_1 or CLO1313_RS05160_CDS_1.
- 5 10 Methylenetetrahydrofolate c + NADP_c ⇌ 5 10 Methenyltetrahydrofolate c + NADPH_c in the cytosol. Methylenetetrahydrofolate dehydrogenase (NADP) (EC 1.5.1.5), encoded by CLO1313_RS05690_CDS_1.
- Dihydrofolate_c + NADP_c → Folate_c + H plus c + NADPH_c in the cytosol. Dihydrofolate:NADP+ oxidoreductase One carbon pool by folate / Folate biosynthesis EC:1.5.1.3, encoded by CLO1313_RS05255_CDS_1.
- 7 8 Dihydroneopterin 3 triphosphate c + 3 H2O_c → Dihydroneopterin_c + 3 H plus c + 3 Phosphate_c in the cytosol. Alkaline phosphatase Dihydroneopterin (EC 3.1.3.1), no gene assigned.
- Glycolaldehyde_c + H2O_c + NAD_c → Glycolate_c + 2 H plus c + NADH_c in the cytosol. Glycolaldehyde dehydrogenase (EC 1.2.1.21), no gene assigned.